bin_145 (David-Lee86/min-com-choc): 8-oxo-(d)GTP detoxification II
Organism: an organism or community that the file does not name
6 reactions and 1 gene.

- dGTP + 2 hydroxyl radical => 8-oxo-dGTP + H2O in the cytosol. RXN-11410, no gene assigned.
- 8-oxo-dGTP + H2O => 8-oxo-dGDP + phosphate + H+ in the cytosol. 8-oxo-7,8-dihydroguanosine triphosphate pyrophosphatase, encoded by bin_145_contig25_59541_59936_-.
- 8-oxo-dGDP + H2O => 8-oxo-dGMP + phosphate + H+ in the cytosol. 8-oxo-dGDP phosphatase, encoded by bin_145_contig25_59541_59936_-.
- GTP + 2 hydroxyl radical => 8-oxo-GTP + H2O in the cytosol. RXN-11409, no gene assigned.
- 8-oxo-GTP + H2O => 8-oxo-GDP + phosphate + H+ in the cytosol. 8-oxo-7,8-dihydroguanosine triphosphate pyrophosphatase, encoded by bin_145_contig25_59541_59936_-.
- 8-oxo-GDP + H2O => 8-oxo-GMP + phosphate + H+ in the cytosol. 8-oxo-dGDP phosphatase, encoded by bin_145_contig25_59541_59936_-.